Propanoate metabolism in Helicobacter pylori Hp H 44
Subsystem of AGORA2 Helicobacter pylori Hp H 44, a genome-scale metabolic model of Helicobacter pylori Hp H 44, version 2.01. It holds 6 reactions and 9 genes.
Reactions are grouped by the subsystem they have in other AGORA2 strains.

1. (S)-Methylmalonyl-CoA hydrolase (MMCOAH)
   H2O + (S)-methylmalonyl-CoA(5-) ⇌ Methylmalonate + CoA + H+  (cytoplasm)
   Genes: AYS73_RS05245

2. 3-Oxopropanoate:NADP+ oxidoreductase (decarboxylating, CoA-acetylating) (MMSAD5)
   CoA + 3-oxopropanoate + NADP+ ⇌ H+ + Malonyl-CoA + NADPH  (cytoplasm)
   Genes: WP_000860890.1 or AYS73_RS06250

3. Malonyl CoA pyruvate carboxytransferase (MALCOAPYRCT)
   Malonyl-CoA + Pyruvate ⇌ Acetyl-CoA + Oxaloacetate  (cytoplasm)
   Genes: WP_001124641.1 or AYS73_RS02135

4. S 2 Methyl 3 oxopropanoyl CoA pyruvate carboxyltransferase (PYRCT)
   (S)-methylmalonyl-CoA(5-) + Pyruvate ⇌ Oxaloacetate + Propanoyl-CoA  (cytoplasm)
   Genes: WP_001124641.1 or AYS73_RS02135

5. Phosphate acetyltransferase (PTA2), EC 2.3.1.8
   phosphate + Propanoyl-CoA → CoA + Propanoyl phosphate  (cytoplasm)
   Genes: AYS73_RS05310 or WP_001191512.1

6. Propionate kinase (PPAKr), EC 2.7.2.1
   ADP + Propanoyl phosphate ⇌ ATP + Propionate  (cytoplasm)
   Genes: WP_000404799.1 or AYS73_RS05305

Genes: WP_001124641.1, AYS73_RS02135, AYS73_RS05245, WP_000860890.1, AYS73_RS06250, WP_000404799.1, AYS73_RS05305, AYS73_RS05310, WP_001191512.1